One subsystem of halo_keggmodel_30 (Halo-GEM), a genome-scale metabolic model of an organism that the file does not name: 35 reactions and 33 genes.

- H2O + Chitobiose ⇌ 2 N-Acetyl-D-glucosamine in the system. chitobiose N-acetylglucosaminohydrolase (EC 3.2.1.52), encoded by g3682 or g3047. Included by getKEGGModelFromOrganism (using HMMs)
- N-Acetyl-D-glucosamine + Protein N(pi)-phospho-L-histidine → N-Acetyl-D-glucosamine 6-phosphate + Protein histidine in the system. protein-N(pi)-phosphohistidine:N-acetyl-D-glucosamine 6-phosphotransferase (EC 2.7.1.193), encoded by g3045. Included by getKEGGModelFromOrganism (using HMMs)
- H2O + N-Acetyl-D-glucosamine 6-phosphate ⇌ Acetate + D-Glucosamine 6-phosphate in the system. N-Acetyl-D-glucosamine-6-phosphate amidohydrolase (EC 3.5.1.25), encoded by g3042. Included by getKEGGModelFromOrganism (using HMMs)
- L-Glutamine + D-Fructose 6-phosphate ⇌ L-Glutamate + D-Glucosamine 6-phosphate in the system. L-glutamine:D-fructose-6-phosphate isomerase (deaminating); (EC 2.6.1.16), encoded by g0548. Included by getKEGGModelFromOrganism (using HMMs)
- L-Glutamate + UDP-L-Ara4O ⇌ 2-Oxoglutarate + UDP-L-Ara4N in the system. rxn07474 (EC 2.6.1.87), encoded by g1348. Included by getKEGGModelFromOrganism (using HMMs)
- L-Glutamate + GDP-4-dehydro-6-deoxy-D-mannose → 2-Oxoglutarate + GDP-4-amino-4,6-dideoxy-alpha-D-mannose in the system. GDP-4-amino-4,6-dideoxy-alpha-D-mannose:2-oxoglutarate aminotransferase (EC 2.6.1.102), encoded by g1348. Included by getKEGGModelFromOrganism (using HMMs)
- alpha-D-Glucosamine 1-phosphate ⇌ D-Glucosamine 6-phosphate in the system. D-Glucosamine 1-phosphate 1,6-phosphomutase; (EC 5.4.2.10), encoded by g0547. Included by getKEGGModelFromOrganism (using HMMs)
- ATP + N-Acetyl-D-glucosamine → ADP + N-Acetyl-alpha-D-glucosamine 1-phosphate in the system. ATP:N-acetyl-D-glucosamine 1-phosphotransferase (EC 2.7.1.162, 2.7.1.-), encoded by g0990. Included by getKEGGModelFromOrganism (using HMMs)
- UTP + N-Acetyl-alpha-D-glucosamine 1-phosphate ⇌ Diphosphate + UDP-N-acetyl-alpha-D-glucosamine in the system. UTP:N-acetyl-alpha-D-glucosamine-1-phosphate uridylyltransferase (EC 2.7.7.23), encoded by g1881. Included by getKEGGModelFromOrganism (using HMMs)
- UDP-N-acetyl-alpha-D-glucosamine ⇌ UDP-N-acetyl-D-mannosamine in the system. UDP-N-acetyl-D-glucosamine 2-epimerase (EC 5.1.3.14), encoded by g0561. Included by getKEGGModelFromOrganism (using HMMs)
- H2O + 2 NAD+ + UDP-N-acetyl-D-mannosamine → 2 NADH + 2 H+ + UDP-N-acetyl-D-mannosaminouronate in the system. UDP-N-acetyl-alpha-D-mannosamine:NAD+ 6-oxidoreductase (EC 1.1.1.336), encoded by g0560. Included by getKEGGModelFromOrganism (using HMMs)
- UDP-N-acetyl-alpha-D-glucosamine + Phosphoenolpyruvate ⇌ Orthophosphate + UDP-N-acetyl-3-(1-carboxyvinyl)-D-glucosamine in the system. Phosphoenolpyruvate:UDP-N-acetyl-D-glucosamine 1-carboxyvinyl-transferase (EC 2.5.1.7), encoded by g0383. Included by getKEGGModelFromOrganism (using HMMs)
- NAD+ + UDP-N-acetylmuramate ⇌ NADH + H+ + UDP-N-acetyl-3-(1-carboxyvinyl)-D-glucosamine in the system. UDP-N-acetylmuramate:NADP+ oxidoreductase (EC 1.3.1.98), encoded by g0332. Included by getKEGGModelFromOrganism (using HMMs)
- NADP+ + UDP-N-acetylmuramate ⇌ NADPH + H+ + UDP-N-acetyl-3-(1-carboxyvinyl)-D-glucosamine in the system. UDP-N-acetylmuramate:NADP+ oxidoreductase (EC 1.3.1.98), encoded by g0332. Included by getKEGGModelFromOrganism (using HMMs)
- Acetyl-CoA + alpha-D-Glucosamine 1-phosphate ⇌ CoA + N-Acetyl-alpha-D-glucosamine 1-phosphate in the system. Acetyl-CoA:D-glucosamine-1-phosphate N-acetyltransferase (EC 2.3.1.157), encoded by g1881. Included by getKEGGModelFromOrganism (using HMMs)
- UTP + D-Glucose 1-phosphate ⇌ Diphosphate + UDP-glucose in the system. UTP:alpha-D-glucose-1-phosphate uridylyltransferase (EC 2.7.7.9, 2.7.7.64), encoded by g0541. Included by getKEGGModelFromOrganism (using HMMs)
- H2O + 2 NAD+ + UDP-glucose ⇌ 2 NADH + 2 H+ + UDP-glucuronate in the system. UDP-glucose:NAD+ 6-oxidoreductase (EC 1.1.1.22), encoded by g0546 or g3883. Included by getKEGGModelFromOrganism (using HMMs)
- CTP + D-Glucose 1-phosphate ⇌ Diphosphate + CDP-glucose in the system. CTP:alpha-D-glucose-1-phosphate cytidylyltransferase (EC 2.7.7.33), encoded by g1352. Included by getKEGGModelFromOrganism (using HMMs)
- CDP-glucose → H2O + CDP-4-dehydro-6-deoxy-D-glucose in the system. CDPglucose 4,6-hydro-lyase (EC 4.2.1.45), encoded by g1351. Included by getKEGGModelFromOrganism (using HMMs)
- NADH + H+ + CDP-4-dehydro-6-deoxy-D-glucose → H2O + NAD+ + CDP-4-dehydro-3,6-dideoxy-D-glucose in the system. CDP-4-dehydro-3,6-dideoxy-D-glucose:NAD+ 3-oxydoreductase (EC 1.17.1.1), encoded by g2481 or g3586. Included by getKEGGModelFromOrganism (using HMMs)
- NADPH + H+ + CDP-4-dehydro-6-deoxy-D-glucose → H2O + NADP+ + CDP-4-dehydro-3,6-dideoxy-D-glucose in the system. CDP-4-dehydro-3,6-dideoxy-D-glucose:NADP+ 3-oxydoreductase (EC 1.17.1.1), encoded by g2481 or g3586. Included by getKEGGModelFromOrganism (using HMMs)
- D-Glucose 1-phosphate ⇌ alpha-D-Glucose 6-phosphate in the system. alpha-D-Glucose 1-phosphate 1,6-phosphomutase (EC 5.4.2.2, 5.4.2.5), encoded by g0542 or g2440. Included by getKEGGModelFromOrganism (using HMMs)
- ATP + alpha-D-Glucose ⇌ ADP + alpha-D-Glucose 6-phosphate in the system. ATP:alpha-D-glucose 6-phosphotransferase (EC 2.7.1.1, 2.7.1.2), encoded by g3433. Included by getKEGGModelFromOrganism (using HMMs)
- alpha-D-Glucose 6-phosphate ⇌ beta-D-Fructose 6-phosphate in the system. alpha-D-Glucose 6-phosphate ketol-isomerase (EC 5.3.1.9), encoded by g3393 or g0457. Included by getKEGGModelFromOrganism (using HMMs)
- D-Mannose 6-phosphate ⇌ beta-D-Fructose 6-phosphate in the system. D-mannose-6-phosphate aldose-ketose-isomerase (EC 5.3.1.8), encoded by g2954. Included by getKEGGModelFromOrganism (using HMMs)
- D-Mannose 6-phosphate ⇌ D-Mannose 1-phosphate in the system. D-mannose 6-phosphate 1,6-phosphomutase (EC 5.4.2.8), encoded by g2440. Included by getKEGGModelFromOrganism (using HMMs)
- GTP + D-Mannose 1-phosphate ⇌ Diphosphate + GDP-mannose in the system. GTP:alpha-D-mannose-1-phosphate guanylyltransferase (EC 2.7.7.13), encoded by g2954. Included by getKEGGModelFromOrganism (using HMMs)
- D-Glucose + Protein N(pi)-phospho-L-histidine → Protein histidine + alpha-D-Glucose 6-phosphate in the system. protein-N(pi)-phosphohistidine:D-glucose 6-phosphotransferase (EC 2.7.1.199), encoded by g3044 or g3045. Included by getKEGGModelFromOrganism (using HMMs)
- ATP + beta-D-Fructose → ADP + beta-D-Fructose 6-phosphate in the system. ATP:D-fructose 6-phosphotransferase (EC 2.7.1.1, 2.7.1.4), encoded by g3431. Included by getKEGGModelFromOrganism (using HMMs)
- H2O + 2 NAD+ + UDP-N-acetyl-D-galactosamine → 2 NADH + 2 H+ + UDP-N-acetyl-D-galactosaminuronic acid in the system. rxn04703 (EC 1.1.1.-), encoded by g0567. Included by getKEGGModelFromOrganism (using HMMs)
- Orthophosphate + Chitobiose → N-Acetyl-D-glucosamine + N-Acetyl-alpha-D-glucosamine 1-phosphate in the system. N,N'-diacetylchitobiose:phosphate N-acetyl-D-glucosaminyltransferase (EC 2.4.1.280), encoded by g0894. Included by getKEGGModelFromOrganism (using HMMs)
- N-Acetylmuramate + Protein N(pi)-phospho-L-histidine → Protein histidine + N-Acetylmuramic acid 6-phosphate in the system. protein-N(pi)-phosphohistidine:N-acetylmuramate 6-phosphotransferase (EC 2.7.1.192), encoded by g3044. Included by getKEGGModelFromOrganism (using HMMs)
- H2O + N-Acetylmuramic acid 6-phosphate → Orthophosphate + N-Acetylmuramate in the system. N-acetyl-D-muramate 6-phosphate phosphohydrolase (EC 3.1.3.105), encoded by g3199 or g3885. Included by getKEGGModelFromOrganism (using HMMs)
- ATP + N-Acetylmuramate ⇌ ADP + N-Acetylmuramic acid alpha-1-phosphate in the system. ATP:N-acetyl-D-muramate 1-phosphotransferase (EC 2.7.1.221), encoded by g0990. Included by getKEGGModelFromOrganism (using HMMs)
- UTP + N-Acetylmuramic acid alpha-1-phosphate ⇌ Diphosphate + UDP-N-acetylmuramate in the system. UTP:N-acetyl-alpha-D-muramate-1-phosphate uridylyltransferase (EC 2.7.7.99), encoded by g0991. Included by getKEGGModelFromOrganism (using HMMs)

Subsystem: Amino sugar and nucleotide sugar metabolism